Transport in an organism or community that the file does not name
Subsystem of Metabolism of lipids (systemsomicslab/MSLipidMapper), a genome-scale metabolic model of an organism or community that the file does not name. It holds 161 reactions.
The model file names no subsystems; reactions are grouped by the subsystem or pathway that their identifiers have in BiGG, VMH, KEGG or MetaCyc, so a group may be only a fragment of its pathway.

1. ABHD3 hydrolyses LPC(14:0) to 1AGPC, EC 3.1.1.32
   LPC(14:0) [plasma membrane] + H2O [cytosol] → RCOO- [cytosol] + 1AGPC [plasma membrane]

2. PI4KB binds to ARF1/3:GTP at the Golgi membrane
   pikD [cytosol] + ARF1/3:GTP [Golgi membrane] → ARF1/3:GTP:PI4KB [Golgi membrane]

3. LTC4 is exported from the cytosol by ABCC1
   ATP [cytosol] + H2O [cytosol] + LTC4 [cytosol] → ADP [cytosol] + H+ [cytosol] + LTC4 [extracellular region] + Pi [cytosol]

4. FA2H hydroxylates 1,2-saturated fatty acids
   2-saturated fatty acid [cytosol] + 2 H+ [cytosol] + O2 [cytosol] + 2 CYB5B:Fe2+ [endoplasmic reticulum membrane] → 2 CYB5B:Fe3+ [endoplasmic reticulum membrane] + 2-OH FA [cytosol] + H2O [cytosol]

5. ABCB11 transports bile salts from cytosol to extracellular region
   ATP [cytosol] + bile salts [cytosol] + H2O [cytosol] → ADP [cytosol] + H+ [cytosol] + bile salts [extracellular region] + Pi [cytosol]

6. NSDHL decarboxylates 4a-carboxy-5a-cholest-8-ene-3b-ol to 5a-cholest-8-en-3-one, EC 1.1.1.170
   NADP+ [cytosol] + 4a-carboxy-5a-cholest-8-en-3b-ol [endoplasmic reticulum membrane] → NADPH [cytosol] + 5a-cholest-8-en-3-one [endoplasmic reticulum membrane] + CO2 [cytosol]

7. 4-cholesten-7alpha,12alpha,27-triol-3-one is reduced to 5beta-cholestan-7alpha,12alpha,27-triol-3-one, EC 1.1.1.2
   H+ [cytosol] + 4CHOL7a,12a,27TONE [endoplasmic reticulum membrane] + NADPH [cytosol] → 5beta-cholestan-7alpha,12alpha,27-triol-3-one [cytosol] + NADP+ [cytosol]

8. SBF1 binds MTMR2
   MTMR2 [cytosol] + Homologues of SBF1 [endoplasmic reticulum membrane] → MTMR2:SBF1 [endoplasmic reticulum membrane]

9. 3,7,24THCA-CoA is translocated from the cytosol to the peroxisome
   ATP [cytosol] + H2O [cytosol] + 3,7,24THCA-CoA [cytosol] → ADP [cytosol] + H+ [cytosol] + 3,7,24THCA-CoA [peroxisomal matrix] + Pi [cytosol]

10. PI is hydrolyzed to 1-acyl LPI by PLA2[12], EC 3.1.1.4
   PI [endoplasmic reticulum membrane] + H2O [cytosol] → LCFA(-) [endoplasmic reticulum membrane] + 1-acyl LPI [endoplasmic reticulum membrane]

11. 1-acyl LPI is acylated to PI by MBOAT7, EC 2.3.1.51
   1-acyl LPI [endoplasmic reticulum membrane] + acyl-CoA [cytosol] → CoA-SH [cytosol] + PI [endoplasmic reticulum membrane]

12. DLCL is acylated to MLCL by LCLAT1 (ER)
   acyl-CoA [cytosol] + DLCL [endoplasmic reticulum membrane] → CoA-SH [cytosol] + MLCL [endoplasmic reticulum membrane]

13. MLCL is acylated to CL by LCLAT1 (ER)
   acyl-CoA [cytosol] + MLCL [endoplasmic reticulum membrane] → CL [endoplasmic reticulum membrane] + CoA-SH [cytosol]

14. PG is hydrolysed to 2-acyl LPG by PLA2G4B (IM), EC 3.1.1.32
   PG [mitochondrial inner membrane] + H2O [mitochondrial matrix] → 2-acyl LPG [mitochondrial inner membrane] + LCFA(-) [mitochondrial inner membrane]

15. MCAT transfers Mal from Mal-CoA to NDUFAB1, EC 2.3.1.39
   Malonyl-CoA [mitochondrial matrix] + phospho-ndufab1 [mitochondrial inner membrane] → CoA-SH [mitochondrial matrix] + phospho-ndufab1 [mitochondrial inner membrane]

16. PI is hydrolyzed to 2-acyl LPI by PLA2[13], EC 3.1.1.32
   PI [endoplasmic reticulum membrane] + H2O [cytosol] → LCFA(-) [endoplasmic reticulum membrane] + 2-acyl LPI [endoplasmic reticulum membrane]

17. 2-acyl LPI is acylated to PI by MBOAT7, EC 2.3.1.52
   acyl-CoA [cytosol] + 2-acyl LPI [endoplasmic reticulum membrane] → CoA-SH [cytosol] + PI [endoplasmic reticulum membrane]

18. NSDHL decarboxylates 4a-carboxy-4b-methyl-5a-cholest-8-en-3b-ol to 4a-methyl-5a-cholest-8-en-3b-ol, EC 1.1.1.170
   4a-carboxy-4b-me-5a-cholest-8-en-3b-ol [endoplasmic reticulum membrane] + NADP+ [cytosol] → NADPH [cytosol] + 4a-me-5a-cholest-8-en-3-one [endoplasmic reticulum membrane] + CO2 [cytosol]

19. GBA2 hydrolyzes GlcCer (plasma membrane), EC 3.2.1.45
   H2O [cytosol] + GlcCer [plasma membrane] → CERA [plasma membrane] + Glc [cytosol]

20. ASAH2 hydrolyzes ceramide (plasma membrane), EC 3.5.1.23
   CERA [plasma membrane] + H2O [cytosol] → SPG [plasma membrane] + RCOO- [cytosol]

21. PA is converted to CDP-DAG by CDS2, EC 2.7.7.41
   PA [mitochondrial inner membrane] + CTP [mitochondrial matrix] → PPi [mitochondrial matrix] + CDP-DAG [mitochondrial inner membrane]

22. 25(R) THCA-CoA is translocated from the cytosol to the peroxisome
   ATP [cytosol] + 25(R) THCA-CoA [cytosol] + H2O [cytosol] → ADP [cytosol] + H+ [cytosol] + 25(R) THCA-CoA [peroxisomal matrix] + Pi [cytosol]

23. ALOX5 binds ALOX5 inhibitors
   ALOX5 inhibitors [cytosol] + ALOX5:ALOX5AP:LTC4S [nuclear envelope] → ALOX5:ALOX5 inhibitors [nuclear envelope]

24. PI4P is phosphorylated to PI(3,4)P2 by PIK3C2A at the early endosome membrane, EC 2.7.1.154
   ATP [cytosol] + PI4P [early endosome membrane] → ADP [cytosol] + PI(3,4)P2 [early endosome membrane]

25. 25(R) DHCA-CoA is translocated from the cytosol to the peroxisome
   ATP [cytosol] + 25(R) DHCA-CoA [cytosol] + H2O [cytosol] → 25(R) DHCA-CoA [peroxisomal matrix] + ADP [cytosol] + H+ [cytosol] + Pi [cytosol]

26. KDSR reduces 3-ketosphingoid, EC 1.1.1.102
   H+ [cytosol] + 3-ketosphingoid [endoplasmic reticulum membrane] + NADPH [cytosol] → sphingoid base [cytoplasm] + NADP+ [cytosol]

27. Ceramide synthases transfer acyl-CoA onto sphingoid, EC 2.3.1.24
   acyl-CoA [cytosol] + sphingoid base [cytoplasm] → CoA-SH [cytosol] + DHCE [endoplasmic reticulum membrane] + H+ [cytosol]

28. DEGS2 oxygenates dihydroceramide, EC 1.14.18.5
   DHCE [endoplasmic reticulum membrane] + H+ [cytosol] + O2 [cytosol] + CYB5B:Fe2+ [endoplasmic reticulum membrane] → CYB5B:Fe3+ [endoplasmic reticulum membrane] + phytoceramide [endoplasmic reticulum membrane] + H2O [cytosol]

29. DEGS1 dehydrogenates dihydroceramide, EC 1.14.19.17
   DHCE [endoplasmic reticulum membrane] + 2 H+ [cytosol] + O2 [cytosol] + 2 CYB5B:Fe2+ [endoplasmic reticulum membrane] → (4E)-CERA [endoplasmic reticulum membrane] + 2 CYB5B:Fe3+ [endoplasmic reticulum membrane] + 2 H2O [cytosol]

30. CDP-Cho and DAG are converted to PC by CHPT1 at the Golgi membrane, EC 2.7.8.2
   DAG [Golgi membrane] + CDP-Cho [cytosol] → CMP [cytosol] + PC [Golgi membrane]

31. AWAT2 transfers acyl group from acyl-CoA to MAG, forming DAG, EC 2.3.1.22
   MAG [endoplasmic reticulum membrane] + Acyl-CoA [endoplasmic reticulum membrane] → CoA-SH [cytosol] + DAG [endoplasmic reticulum membrane]

32. DGAT2L6,L7P transfer acyl group from acyl-CoA to DAG, forming TAG, EC 2.3.1.20
   acyl-CoA [cytosol] + DAG [endoplasmic reticulum membrane] → CoA-SH [cytosol] + TAG [endoplasmic reticulum membrane]

33. CDP-Cho and DAG are converted to PC by CEPT1 at the ER membrane, EC 2.7.8.2
   DAG [endoplasmic reticulum membrane] + CDP-Cho [cytosol] → CMP [cytosol] + PC [endoplasmic reticulum membrane]

34. PC is hydrolyzed to PA and choline by PLD1/2, EC 3.1.4.4
   PC [endoplasmic reticulum membrane] + H2O [cytosol] → PA [endoplasmic reticulum membrane] + Cho [cytosol]

35. PA is hydrolysed to 1-acyl LPA by PLA2[1], EC 3.1.1.4
   PA [endoplasmic reticulum membrane] + H2O [cytosol] → LCFA(-) [endoplasmic reticulum membrane] + 1-acyl LPA [cytosol]

36. 1-acyl LPA is acylated to PA by AGPAT (LPAAT), EC 2.3.1.51
   1-acyl LPA [cytosol] + acyl-CoA [cytosol] → CoA-SH [cytosol] + PA [endoplasmic reticulum membrane]

37. PA is dephosphorylated to DAG by LPIN, EC 3.1.3.4
   PA [endoplasmic reticulum membrane] + H2O [cytosol] → DAG [endoplasmic reticulum membrane] + Pi [cytosol]

38. CDP-ETA and DAG are converted to PE by CEPT1/EPT1, EC 2.7.8.1
   DAG [endoplasmic reticulum membrane] + CDP-ETA [cytosol] → CMP [cytosol] + PE [endoplasmic reticulum membrane]

39. PE is converted to PS by PTDSS2
   PE [endoplasmic reticulum membrane] + L-Ser [cytosol] → ETA [cytosol] + PS [endoplasmic reticulum membrane]

40. PS is hydrolyzed to 1-acyl LPS by PLA2[9], EC 3.1.1.4
   H2O [cytosol] + PS [endoplasmic reticulum membrane] → LCFA(-) [endoplasmic reticulum membrane] + 1-acyl LPS [endoplasmic reticulum membrane]

41. 1-acyl LPS is acylated to PS by LPSAT, EC 2.3.1.51
   acyl-CoA [cytosol] + 1-acyl LPS [endoplasmic reticulum membrane] → CoA-SH [cytosol] + PS [endoplasmic reticulum membrane]

42. OSBPL5,8,10 exchange PS with PI4P from ER membrane to plasma membrane
   PS [endoplasmic reticulum membrane] + PI4P [plasma membrane] → PS [plasma membrane] + PI4P [endoplasmic reticulum membrane]

43. PI4P is dephosphorylated to PI by SACM1L at the ER membrane
   PI4P [endoplasmic reticulum membrane] + H2O [cytosol] → PI [endoplasmic reticulum membrane] + Pi [cytosol]

44. PS is hydrolyzed to 2-acyl LPS by PLA2[10], EC 3.1.1.4
   H2O [cytosol] + PS [endoplasmic reticulum membrane] → LCFA(-) [endoplasmic reticulum membrane] + 2-acyl LPS [endoplasmic reticulum membrane]

45. 2-acyl LPS is acylated to PS by LPSAT, EC 2.3.1.52
   acyl-CoA [cytosol] + 2-acyl LPS [endoplasmic reticulum membrane] → CoA-SH [cytosol] + PS [endoplasmic reticulum membrane]

46. PE is hydrolyzed to 1-acyl LPE by PLA2[2], EC 3.1.1.4
   PE [endoplasmic reticulum membrane] + H2O [cytosol] → LCFA(-) [endoplasmic reticulum membrane] + 1-acyl LPE [endoplasmic reticulum membrane]

47. 1-acyl LPE is acylated to PE by LPEAT, EC 2.3.1.51
   1-acyl LPE [endoplasmic reticulum membrane] + acyl-CoA [cytosol] → CoA-SH [cytosol] + PE [endoplasmic reticulum membrane]

48. PE is hydrolyzed to 2-acyl LPE by PLA2[4], EC 3.1.1.32
   PE [endoplasmic reticulum membrane] + H2O [cytosol] → LCFA(-) [endoplasmic reticulum membrane] + 2-acyl LPE [endoplasmic reticulum membrane]

49. 2-acyl LPE is acylated to PE by LPEAT, EC 2.3.1.52
   2-acyl LPE [endoplasmic reticulum membrane] + acyl-CoA [cytosol] → CoA-SH [cytosol] + PE [endoplasmic reticulum membrane]

50. PE is hydrolyzed to 1-acyl LPE by PLA2[3], EC 3.1.1.4
   PE [endoplasmic reticulum membrane] + H2O [cytosol] → LCFA(-) [endoplasmic reticulum membrane] + 1-acyl LPE [endoplasmic reticulum membrane]

51. 1-acyl LPE is hydrolyzed to GPETA by PLA2G4C, EC 3.1.1.5
   1-acyl LPE [endoplasmic reticulum membrane] + H2O [cytosol] → LCFA(-) [endoplasmic reticulum membrane] + GPETA [cytosol]

52. PE is methylated to PC by PEMT, EC 2.1.1.17
   PE [endoplasmic reticulum membrane] + 3 AdoMet [cytosol] → PC [endoplasmic reticulum membrane] + 3 AdoHcy [cytosol]

53. PC is converted to PS by PTDSS1
   PC [endoplasmic reticulum membrane] + L-Ser [cytosol] → PS [endoplasmic reticulum membrane] + Cho [cytosol]

54. PC is hydrolyzed to 2-acyl LPC by PLA2G4C, EC 3.1.1.32
   PC [endoplasmic reticulum membrane] + H2O [cytosol] → LCFA(-) [endoplasmic reticulum membrane] + 2-acyl LPC [endoplasmic reticulum membrane]

55. 2-acyl LPC is hydrolyzed to GPCho by PLA2G4C, EC 3.1.1.5
   H2O [cytosol] + 2-acyl LPC [endoplasmic reticulum membrane] → LCFA(-) [endoplasmic reticulum membrane] + GPCho [cytosol]

56. 2-acyl LPC is acylated to PC by LPCAT, EC 2.3.1.52
   acyl-CoA [cytosol] + 2-acyl LPC [endoplasmic reticulum membrane] → CoA-SH [cytosol] + PC [endoplasmic reticulum membrane]

57. PC is hydrolysed to 2-acyl LPC by PLA2[7], EC 3.1.1.32
   PC [endoplasmic reticulum membrane] + H2O [cytosol] → LCFA(-) [endoplasmic reticulum membrane] + 2-acyl LPC [endoplasmic reticulum membrane]

58. 2-acyl LPC is hydrolyzed to GPCho by PLA2[8], EC 3.1.1.5
   H2O [cytosol] + 2-acyl LPC [endoplasmic reticulum membrane] → LCFA(-) [endoplasmic reticulum membrane] + GPCho [cytosol]

59. PC is hydrolyzed to 1-acyl LPC by PLA2[5], EC 3.1.1.4
   PC [endoplasmic reticulum membrane] + H2O [cytosol] → LCFA(-) [endoplasmic reticulum membrane] + 1-acyl LPC [endoplasmic reticulum membrane]

60. 1-acyl LPC is hydrolyzed to GPCho by PLA2G4C, EC 3.1.1.5
   1-acyl LPC [endoplasmic reticulum membrane] + H2O [cytosol] → LCFA(-) [endoplasmic reticulum membrane] + GPCho [cytosol]

61. 1-acyl LPC is acylated to PC by LPCAT, EC 2.3.1.51
   acyl-CoA [cytosol] + 1-acyl LPC [endoplasmic reticulum membrane] → CoA-SH [cytosol] + PC [endoplasmic reticulum membrane]

62. PC is hydrolyzed to 1-acyl LPC by PLA2[6], EC 3.1.1.4
   PC [endoplasmic reticulum membrane] + H2O [cytosol] → LCFA(-) [endoplasmic reticulum membrane] + 1-acyl LPC [endoplasmic reticulum membrane]

63. 1-acyl LPC is hydrolyzed to GPCho by PLA2[8], EC 3.1.1.5
   1-acyl LPC [endoplasmic reticulum membrane] + H2O [cytosol] → LCFA(-) [endoplasmic reticulum membrane] + GPCho [cytosol]

64. PE is hydrolyzed to 2-acyl LPE by PLA2G4C, EC 3.1.1.32
   PE [endoplasmic reticulum membrane] + H2O [cytosol] → LCFA(-) [endoplasmic reticulum membrane] + 2-acyl LPE [endoplasmic reticulum membrane]

65. 2-acyl LPE is hydrolyzed to GPETA by PLA2G4C, EC 3.1.1.5
   2-acyl LPE [endoplasmic reticulum membrane] + H2O [cytosol] → LCFA(-) [endoplasmic reticulum membrane] + GPETA [cytosol]

66. DAG is acylated to TAG by DGAT1/2, EC 2.3.1.20
   acyl-CoA [cytosol] + DAG [endoplasmic reticulum membrane] → CoA-SH [cytosol] + TAG [endoplasmic reticulum membrane]

67. PA is converted to CDP-DAG by CDS1, EC 2.7.7.41
   PA [endoplasmic reticulum membrane] + CTP [cytosol] → PPi [cytosol] + CDP-DAG [endoplasmic reticulum membrane]

68. CDP-DAG is converted to PI by CDIPT, EC 2.7.8.11
   Ins [cytosol] + CDP-DAG [endoplasmic reticulum membrane] → CMP [cytosol] + PI [endoplasmic reticulum membrane]

69. ARV1 transports CHOL from ER membrane to plasma membrane
   CHOL [endoplasmic reticulum membrane] → CHOL [plasma membrane]

70. 4-cholesten-7alpha,24(S)-diol-3-one is reduced to 5beta-cholestan-7alpha,24(S)-diol-3-one, EC 1.1.1.2
   4CHOL7a,24(S)DONE [endoplasmic reticulum membrane] + H+ [cytosol] + NADPH [cytosol] → NADP+ [cytosol] + 5beta-cholestan-7alpha,24(S)-diol-3-one [cytosol]

71. SMPD2 and 3 hydrolyze sphingomyelin (plasma membrane), EC 3.1.4.12
   SPHM d18:1 [plasma membrane] + H2O [cytosol] → CERA [plasma membrane] + H+ [cytosol] + ChoP [plasma membrane]

72. PI3P is dephosphorylated to PI by MTMR2:SBF1, EC 3.1.3.64
   PI3P [endoplasmic reticulum membrane] + H2O [cytosol] → PI [endoplasmic reticulum membrane] + Pi [cytosol]

73. PI(3,5)P2 is dephosphorylated to PI5P by MTMR2:SBF1, EC 3.1.3.95
   PI(3,5)P2 [endoplasmic reticulum membrane] + H2O [cytosol] → PI5P [endoplasmic reticulum membrane] + Pi [cytosol]

74. ABCC1,ABCG2 transport C18-S1P to extracellular region
   ATP [cytosol] + C18-S1P [cytosol] + H2O [cytosol] → ADP [cytosol] + H+ [cytosol] + Pi [cytosol] + C18-S1P [extracellular region]

75. PLPP1 dephosphorylates extracellular sphingosine-1-phosphate
   H2O [extracellular region] + C18-S1P [extracellular region] → sphingosine [cytoplasm] + Pi [extracellular region]

76. ACER3 hydrolyzes phytoceramide, EC 3.5.1.23
   phytoceramide-C16 [endoplasmic reticulum membrane] + H2O [cytosol] → RCOO- [cytosol] + phytosphingosine [cytosol]

77. PI:PITPNB is transported from the ER membrane to the Golgi membrane
   PI:PITPNB [endoplasmic reticulum membrane] → PI:PITPNB [Golgi membrane]

78. Translocation of tetracosahexaenoyl-CoA to peroxisomes, EC 7.6.2.4
   ATP [endoplasmic reticulum membrane] + THA-CoA [endoplasmic reticulum lumen] → ADP [endoplasmic reticulum membrane] + THA-CoA [peroxisomal matrix] + PI [endoplasmic reticulum membrane]

79. PI is phosphorylated to PI4P by PI4KA/2A/2B at the Golgi membrane, EC 2.7.1.67
   ATP [cytosol] + PI [Golgi membrane] → ADP [cytosol] + PI4P [Golgi membrane]

80. PI4P is phosphorylated to PI(3,4)P2 by PIK3C2A/G at the Golgi membrane, EC 2.7.1.154
   ATP [cytosol] + PI4P [Golgi membrane] → ADP [cytosol] + PI(3,4)P2 [Golgi membrane]

81. PI(3,4)P2 is dephosphorylated to PI4P by TPTE2 at the Golgi membrane
   PI(3,4)P2 [Golgi membrane] + H2O [cytosol] → PI4P [Golgi membrane] + Pi [cytosol]

82. PI4P is dephosphorylated to PI by SACM1L at the Golgi membrane
   PI4P [Golgi membrane] → PI [Golgi membrane] + Pi [cytosol]

83. PG is hydrolyzed to 1-acyl LPG by PLA2G4B (IM), EC 3.1.1.4
   PG [mitochondrial inner membrane] + H2O [mitochondrial matrix] → 1-acyl LPG [mitochondrial inner membrane] + LCFA(-) [mitochondrial inner membrane]

84. Squalene 2,3-epoxide cyclizes, forming lanosterol, EC 5.4.99.7
   SQOX [cytosol] → LAN [endoplasmic reticulum membrane]

85. CYP51A1 demethylates LAN, EC 1.14.14.1
   LAN [endoplasmic reticulum membrane] + 3 H+ [cytosol] + 3 O2 [cytosol] + 3 NADPH [cytosol] → 4,4DMCHtOL [endoplasmic reticulum membrane] + 3 NADP+ [cytosol] + HCOOH [cytosol] + 4 H2O [cytosol]

86. 4,4-dimethylcholesta-8(9),14,24-trien-3beta-ol is reduced to 4,4-dimethylcholesta-8(9),24-dien-3beta-ol [TM7SF2], EC 1.3.1.70
   4,4DMCHtOL [endoplasmic reticulum membrane] + H+ [cytosol] + NADPH [cytosol] → NADP+ [cytosol] + 14DMLANOL [endoplasmic reticulum membrane]

87. 4,4-dimethylcholesta-8(9),24-dien-3beta-ol is oxidized to 4-methyl,4-carboxycholesta-8(9),24-dien-3beta-ol, EC 1.14.18.9
   3 H+ [cytosol] + 3 O2 [cytosol] + 3 NADPH [cytosol] + 14DMLANOL [endoplasmic reticulum membrane] → 4C4MZYMOL [endoplasmic reticulum membrane] + 3 NADP+ [cytosol] + 4 H2O [cytosol]

88. 4-methyl,4-carboxycholesta-8(9),24-dien-3beta-ol is decarboxylated and oxidized to form 4-methylcholesta-8(9),24-dien-3-one, EC 1.1.1.170
   4C4MZYMOL [endoplasmic reticulum membrane] + NADP+ [cytosol] → H+ [cytosol] + dh4MZYMOL [endoplasmic reticulum membrane] + NADPH [cytosol] + CO2 [cytosol]

89. PI(3,5)P2 is dephosphorylated to PI5P by MTM proteins at the late endosome membrane, EC 3.1.3.95
   PI(3,5)P2 [late endosome membrane] + H2O [cytosol] → PI5P [late endosome membrane] + Pi [cytosol]

90. 4-cholesten-7alpha, 12alpha-diol-3-one is reduced to 5beta-cholesten-7alpha, 12alpha-diol-3-one, EC 1.1.1.2
   4CHOL7a,12aDONE [endoplasmic reticulum membrane] + H+ [cytosol] + NADPH [cytosol] → 5beta-cholesten-7alpha, 12alpha-diol-3-one [cytosol] + NADP+ [cytosol]

91. 4-cholesten-7alpha-ol-3-one is reduced to 5beta-cholestan-7alpha-ol-3-one, EC 1.1.1.2
   4CHOL7aOLONE [endoplasmic reticulum membrane] + H+ [cytosol] + NADPH [cytosol] → 5beta-cholestan-7alpha-ol-3-one [cytosol] + NADP+ [cytosol]

92. PI is phosphorylated to PI3P by PIK3C2A/3 at the late endosome membrane, EC 2.7.1.137
   ATP [cytosol] + PI [late endosome membrane] → ADP [cytosol] + PI3P [late endosome membrane]

93. PI3P is dephosphorylated to PI by MTM proteins at the late endosome membrane, EC 3.1.3.64
   H2O [cytosol] + PI3P [late endosome membrane] → PI [late endosome membrane] + Pi [cytosol]

94. PI is phosphorylated to PI5P by PIP5K1A/B at the plasma membrane
   ATP [cytosol] + PI [plasma membrane] → ADP [cytosol] + PI5P [plasma membrane]

95. PI5P is phosphorylated to PI(4,5)P2 by PIP4K2 dimers at the plasma membrane, EC 2.7.1.149
   ATP [cytosol] + PI5P [plasma membrane] → ADP [cytosol] + PI(4,5)P2 [plasma membrane]

96. PI(4,5)P2 is phosphorylated to PI(3,4,5)P3 by PIK3C[1] at the plasma membrane, EC 2.7.1.153
   ATP [cytosol] + PI(4,5)P2 [plasma membrane] → ADP [cytosol] + PI(3,4,5)P3 [plasma membrane]

97. PTEN dephosphorylates PIP3, EC 3.1.3.67
   PI(3,4,5)P3 [plasma membrane] + H2O [cytosol] → PI(4,5)P2 [plasma membrane] + Pi [cytosol]

98. PI(4,5)P2 is dephosphorylated to PI4P by SYNJ/INPP5[1] at the plasma membrane, EC 3.1.3.36
   PI(4,5)P2 [plasma membrane] + H2O [cytosol] → Pi [cytosol] + PI4P [plasma membrane]

99. PI4P is dephosphorylated to PI by SYNJ at the plasma membrane
   H2O [cytosol] + PI4P [plasma membrane] → PI [plasma membrane] + Pi [cytosol]

100. PI4P is phosphorylated to PI(4,5)P2 by PIP5K1A-C at the plasma membrane, EC 2.7.1.68
   ATP [cytosol] + PI4P [plasma membrane] → ADP [cytosol] + PI(4,5)P2 [plasma membrane]

101. PI4P is phosphorylated to PI(3,4)P2 by PI3K3C[2] at the plasma membrane, EC 2.7.1.154
   ATP [cytosol] + PI4P [plasma membrane] → ADP [cytosol] + PI(3,4)P2 [plasma membrane]

102. PI(3,4)P2 is phosphorylated to PI(3,4,5)P3 by PIP5K1A-C at the plasma membrane
   ATP [cytosol] + PI(3,4)P2 [plasma membrane] → ADP [cytosol] + PI(3,4,5)P3 [plasma membrane]

103. PI(3,4)P2 is dephosphorylated to PI4P by PTEN at the plasma membrane
   PI(3,4)P2 [plasma membrane] + H2O [cytosol] → Pi [cytosol] + PI4P [plasma membrane]

104. ENPP7 hydrolyzes sphingomyelin, EC 3.1.4.12
   SPHM d18:1 [plasma membrane] + H2O [cytosol] → CERA [plasma membrane] + H+ [cytosol] + ChoP [plasma membrane]

105. PLA2G4A (cPLA2) hydrolyzes phosphatidylcholine, EC 3.1.1.4
   AA-PC [endoplasmic reticulum membrane] + H2O [cytosol] → AA [cytosol] + H+ [cytosol] + LysoPtdCho [endoplasmic reticulum membrane]

106. PNPLA6 hydrolyzes LysoPtdCho, EC 3.1.1.5
   H2O [cytosol] + LysoPtdCho [endoplasmic reticulum membrane] → LCFA(-) [endoplasmic reticulum membrane] + GPCho [cytosol]

107. DDHD1,2 hydrolyse PA
   PA [plasma membrane] + H2O [cytosol] → LCFA(-) [plasma membrane] + 1-acyl LPA [plasma membrane]

108. MLCL is hydrolyzed to DLCL by PLA2G4A (IM), EC 3.1.1.4
   H2O [mitochondrial matrix] + MLCL [mitochondrial inner membrane] → DLCL [mitochondrial inner membrane] + LCFA(-) [mitochondrial inner membrane]

109. PITPNM1,2,3 exchange PI for PA
   PA [plasma membrane] + PI [endoplasmic reticulum membrane] → PA [endoplasmic reticulum membrane] + PI [plasma membrane]

110. PC:PITPNB is transported from the Golgi membrane to the ER membrane
   PC:PITPNB [Golgi membrane] → PC:PITPNB [endoplasmic reticulum membrane]

111. Activation of linoleic acid to linoleoyl-CoA, EC 6.2.1.3
   CoA-SH [endoplasmic reticulum lumen] + ATP [endoplasmic reticulum membrane] + LINA [endoplasmic reticulum lumen] → PPi [endoplasmic reticulum membrane] + LA-CoA [endoplasmic reticulum lumen] + adenosine 5'-monophosphate [endoplasmic reticulum membrane]

112. OSBPs transport 25OH-CHOL from ER membrane to plasma membrane
   25OH-CHOL [endoplasmic reticulum membrane] → 25OH-CHOL [plasma membrane]

113. PI is phosphorylated to PI4P by PI4KA/2B at the ER membrane, EC 2.7.1.67
   ATP [cytosol] + PI [endoplasmic reticulum membrane] → ADP [cytosol] + PI4P [endoplasmic reticulum membrane]

114. MFSD2A transports LPC from extracellular region to plasma membrane
   Na+ [extracellular region] + LPC (22:6) [extracellular region] → LPC (22:6) [cytosol] + Na+ [cytosol]

115. 4-cholesten-7alpha,27-diol-3-one is reduced to 5beta-cholestan-7alpha,27-diol-3-one, EC 1.1.1.2
   4CHOL7a,27DONE [endoplasmic reticulum membrane] + H+ [cytosol] + NADPH [cytosol] → 5beta-cholestan-7alpha,27-diol-3-one [cytosol] + NADP+ [cytosol]

116. PI is phosphorylated to PI3P by PIK3C2A/3 at the Golgi membrane, EC 2.7.1.137
   ATP [cytosol] + PI [Golgi membrane] → ADP [cytosol] + PI3P [Golgi membrane]

117. PI3P is dephosphorylated to PI by SACM1L at the Golgi membrane, EC 3.1.3.64
   H2O [cytosol] + PI3P [Golgi membrane] → PI [Golgi membrane] + Pi [cytosol]

118. Translocation of tetracosapentaenoyl-CoA to peroxisomes, EC 7.6.2.4
   TPA-CoA [endoplasmic reticulum lumen] + ATP [endoplasmic reticulum membrane] → ADP [endoplasmic reticulum membrane] + TPA-CoA [peroxisomal matrix] + Pi [endoplasmic reticulum membrane]

119. CYP2R1 25-hydroxylates VD3 to 25(OH)D
   VD3 [endoplasmic reticulum membrane] + H+ [cytosol] + O2 [cytosol] + NADPH [cytosol] → 25(OH)D [endoplasmic reticulum membrane] + NADP+ [cytosol] + H2O [cytosol]

120. PLPP1,2,3 dephosphorylate cytosolic sphingosine-1-phosphate
   C18-S1P [cytosol] + H2O [cytosol] → sphingosine [cytoplasm] + Pi [cytosol]

121. TM7SF2 reduces 4,4-diMeCholesta-8,14-dien-3-ol to 4,4-diMe5-cholest-8-en-3-ol, EC 1.3.1.70
   H+ [cytosol] + 4,4-diMe-8,14-cholestadien-3b-ol [endoplasmic reticulum membrane] + NADPH [cytosol] → 4,4-diMe-5-cholest-8-en-3-ol [endoplasmic reticulum membrane] + NADP+ [cytosol]

122. ABCC3 transports bile salts from cytosol to extracellular region
   ATP [cytosol] + bile salts and acids [cytosol] → bile salts and acids [extracellular region] + ADP [cytosol] + Pi [cytosol]

123. PMP34-mediated exchange of cytosolic ATP for peroxisomal AMP
   ATP [cytosol] + AMP [peroxisomal matrix] → AMP [cytosol] + ATP [peroxisomal matrix]

124. PSAP(195-273) dimer binds PE
   PSAP(195-273) dimer [lysosomal lumen] + PE 30,32,34 [multivesicular body, internal vesicle membrane] [multivesicular body, internal vesicle membrane] → PSAP(195-273):PE [lysosomal lumen]

125. PSAP(195-273) dimer:PE binds and mobilizes ligands
   PSAP(195-273):PE [lysosomal lumen] + PSAP(195-273) ligands [multivesicular body, internal vesicle membrane] [multivesicular body, internal vesicle membrane] → PSAP(195-273):Ligands:PE [lysosomal lumen]

126. THEM86B hydrolyses PMCHO, PMETAM
   PMCHO, PMETAM [endoplasmic reticulum membrane] + H2O [cytosol] → GPCHO, GPETAM [endoplasmic reticulum membrane] + fatty aldehyde [cytosol]

127. ENPP6 hydrolyzes lysophosphatidylcholine, EC 3.1.4.38
   H2O [extracellular region] + lysophosphatidylcholine [plasma membrane] → ChoP [extracellular region] + MAG [extracellular region]

128. Peroxisomal uptake of very long-chain fatty acyl CoA
   ATP [cytosol] + VLCFA-CoA [cytosol] + 2 H2O [cytosol] → CoA-SH [cytosol] + ADP [cytosol] + 2 H+ [cytosol] + VLCFA [peroxisomal matrix]

129. ALDH3B2 oxidises HXAL to PALM, EC 1.2.1.5
   NAD+ [cytosol] + H2O [cytosol] + HXAL [lipid droplet] → PALM [lipid droplet] + NADH [cytosol] + H+ [cytosol]

130. PI(4,5)P2 is dephosphorylated to PI4P by OCRL/INPP5E at the Golgi membrane, EC 3.1.3.36
   H2O [cytosol] + PI(4,5)P2 [Golgi membrane] → PI4P [Golgi membrane] + Pi [cytosol]

131. HMGCR dimer binds statins
   statins [cytosol] + HMGCR dimer [endoplasmic reticulum membrane] → HMGCR dimer:statins [endoplasmic reticulum membrane]

132. Cho transports from the extracellular space to the cytosol
   Cho [extracellular region] → Cho [cytosol]

133. PLD6 dimer hydrolyses cardiolipin to PA and PG
   cardiolipin [mitochondrial outer membrane] + H2O [mitochondrial intermembrane space] → PA [mitochondrial outer membrane] + PG [mitochondrial outer membrane]

134. PA is hydrolyzed to 1-acyl LPA by PLA2[1] (OM), EC 3.1.1.4
   PA [mitochondrial outer membrane] + H2O [cytosol] → LCFA(-) [mitochondrial outer membrane] + 1-acyl LPA [mitochondrial outer membrane]

135. 1-acyl LPA is acylated to PA by AGPAT5 (OM), EC 2.3.1.51
   acyl-CoA [cytosol] + 1-acyl LPA [mitochondrial outer membrane] → PA [mitochondrial outer membrane] + CoA-SH [cytosol]

136. pAMPK inactivates ACACB, inhibiting malonyl-CoA synthesis, EC 2.7.11.1
   ATP [cytosol] + Btn-ACACB:2Mn2+ polymer [mitochondrial outer membrane] → ADP [cytosol] + H+ [cytosol] + Btn-p-S222-ACACB:2Mn2+ polymer [mitochondrial outer membrane]

137. PI is phosphorylated to PI4P by PI4KB at the Golgi membrane, EC 2.7.1.67
   ATP [cytosol] + PI [Golgi membrane] → ADP [cytosol] + PI4P [Golgi membrane]

138. PI(4,5)P2, PI(3,4)P2 and PI(3,4,5)P3 are dephosphorylated to PI5P, PI3P and PI(3,4)P by INPP5F at the endosome membrane
   PI(4,5)P2, PI(3,4)P2, PI(3,4,5)P3 [early endosome membrane] + H2O [cytosol] → Pi [cytosol] + PI5P, PI3P, PI(3,5)P2 [early endosome membrane]

139. 2-MAG is hydrolyzed to fatty acid and glycerol by MGLL, EC 3.1.1.23
   2-MAG [endoplasmic reticulum membrane] + H2O [cytosol] → Glycerol [cytosol] + fatty acid [endoplasmic reticulum membrane]

140. PSAP is cleaved
   PSAP [lysosomal lumen] → PSAP(60-142) [lysosomal lumen] + PSAP(405-486) [lysosomal lumen] + PSAP(195-273) [lysosomal lumen] + PSAP(311-391) [lysosomal membrane]

141. 4-methylcholesta-8(9),24-dien-3beta-ol is oxidized to 4-carboxycholesta-8(9),24-dien-3beta-ol, EC 1.14.18.9
   3 H+ [cytosol] + 3 O2 [cytosol] + 4MZYMOL [endoplasmic reticulum membrane] + 3 NADPH [cytosol] → 4CZYMOL [endoplasmic reticulum membrane] + 3 NADP+ [cytosol] + 4 H2O [cytosol]

142. 4-carboxycholesta-8(9),24-dien-3beta-ol is decarboxylated and oxidized to form cholesta-8(9),24-dien-3-one (zymosterone), EC 1.1.1.170
   4CZYMOL [endoplasmic reticulum membrane] + NAD+ [cytosol] → NADH [cytosol] + H+ [cytosol] + ZYMONE [endoplasmic reticulum membrane] + CO2 [cytosol]

143. PI is hydrolyzed to 1-acyl LPI by PLA2[11], EC 3.1.1.4
   PI [endoplasmic reticulum membrane] + H2O [cytosol] → LCFA(-) [endoplasmic reticulum membrane] + 1-acyl LPI [endoplasmic reticulum membrane]

144. PI is phosphorylated to PI3P by PIK3C2A/3 at the early endosome membrane, EC 2.7.1.137
   ATP [cytosol] + PI [early endosome membrane] → PI3P [early endosome membrane] + ADP [cytosol]

145. PI3P is dephosphorylated to PI by MTM proteins at the early endosome membrane, EC 3.1.3.64
   PI3P [early endosome membrane] + H2O [cytosol] → PI [early endosome membrane] + Pi [cytosol]

146. PI3P is dephosphorylated to PI by MTM1:MTMR12, EC 3.1.3.64
   PI3P [early endosome membrane] + H2O [cytosol] → PI [early endosome membrane] + Pi [cytosol]

147. PI(3,5)P2 is dephosphorylated to PI5P by MTM proteins at the early endosome membrane, EC 3.1.3.95
   PI(3,5)P2 [early endosome membrane] + H2O [cytosol] → Pi [cytosol] + PI5P [early endosome membrane]

148. Activation of alpha-linolenic acid to alpha-linolenoyl-CoA, EC 6.2.1.3
   CoA-SH [endoplasmic reticulum lumen] + ALA [endoplasmic reticulum lumen] + ATP [endoplasmic reticulum membrane] → PPi [endoplasmic reticulum membrane] + ALA-CoA [endoplasmic reticulum lumen] + adenosine 5'-monophosphate [endoplasmic reticulum membrane]

149. PI(3,5)P2 is dephosphorylated to PI5P by SYNJ/MTMs at the plasma membrane, EC 3.1.3.95
   PI(3,5)P2 [plasma membrane] + H2O [cytosol] → PI5P [plasma membrane] + Pi [cytosol]

150. SPHK1 phosphorylates sphingoid
   ATP [cytosol] + SPG [cytosol] → S1P [cytoplasm] + ADP [cytosol] + H+ [cytosol]

151. SGPP1,2 dephosphorylate sphingoid-1-phosphates
   S1P [cytoplasm] + H2O [cytosol] → Pi [cytosol] + SPG [cytosol]

152. SPHK2 phosphorylates sphingoid
   ATP [cytosol] + SPG [cytosol] → S1P [cytoplasm] + ADP [cytosol] + H+ [cytosol]

153. SPNS2,MFSD2B transport S1P from cytosol to extracellular region
   S1P [cytoplasm] → S1P [extracellular region]

154. PG is hydrolyzed to 1-acyl LPG by PLA2[1], EC 3.1.1.4
   PG [endoplasmic reticulum membrane] + H2O [cytosol] → LCFA(-) [endoplasmic reticulum membrane] + 1-acyl LPG [endoplasmic reticulum membrane]

155. 1-acyl LPG is acylated to PG by LPGAT, EC 2.3.1.51
   acyl-CoA [cytosol] + 1-acyl LPG [endoplasmic reticulum membrane] → CoA-SH [cytosol] + PG [endoplasmic reticulum membrane]

156. PG is hydrolyzed to 2-acyl LPG by PLA2[14], EC 3.1.1.32
   PG [endoplasmic reticulum membrane] + H2O [cytosol] → LCFA(-) [endoplasmic reticulum membrane] + 2-acyl LPG [endoplasmic reticulum membrane]

157. 2-acyl LPG is acylated to PG by LPGAT, EC 2.3.1.52
   acyl-CoA [cytosol] + 2-acyl LPG [endoplasmic reticulum membrane] → CoA-SH [cytosol] + PG [endoplasmic reticulum membrane]

158. PI3P is dephosphorylated to PI by SYNJ/MTMs at the plasma membrane, EC 3.1.3.64
   PI3P [plasma membrane] + H2O [cytosol] → PI [plasma membrane] + Pi [cytosol]

159. PI3P is phosphorylated to PI(3,5)P2 by PIP5K1A/B at the plasma membrane, EC 2.7.1.150
   ATP [cytosol] + PI3P [plasma membrane] → ADP [cytosol] + PI(3,5)P2 [plasma membrane]

160. PI(3,5)P2 is dephosphorylated to PI3P by SYNJ at the plasma membrane
   PI(3,5)P2 [plasma membrane] + H2O [cytosol] → PI3P [plasma membrane] + Pi [cytosol]

161. PI3P is phosphorylated to PI(3,4)P2 by PIP4K2/5K1 at the plasma membrane
   ATP [cytosol] + PI3P [plasma membrane] → ADP [cytosol] + PI(3,4)P2 [plasma membrane]